A KEGG organism pathway
Organism: Mycolicibacterium senegalense (Prokaryotes > Bacteria > Actinomycetota > Mycolicibacterium) (part 8 of 8)
Genes are placed on KEGG's reference pathway by orthology. The organism may not use every step.

Further reactions
D-Glucose 6-phosphate <=> 1D-myo-Inositol 3-phosphate (R07324, EC 5.5.1.4). Catalysed by myo-inositol-1-phosphate synthase: K3U95_28760.
Glutathione <=> Cys-Gly. Glutathione + H2O <=> Cys-Gly + L-Glutamate (R00494, EC 3.4.19.13). Catalysed by gamma-glutamyltranspeptidase / glutathione hydrolase: ggt (K3U95_11680).
Cys-Gly <=> Glycine + L-Cysteine. Cys-Gly + H2O <=> L-Cysteine + Glycine (R00899, EC 3.4.11.1, 3.4.11.2). Catalysed by leucyl aminopeptidase: K3U95_15675; aminopeptidase N: pepN (K3U95_10105).
Glutathione <=> (5-L-Glutamyl)-L-amino acid. Glutathione + L-Amino acid <=> Cys-Gly + (5-L-Glutamyl)-L-amino acid (R01262, EC 2.3.2.2). Catalysed by gamma-glutamyltranspeptidase / glutathione hydrolase: ggt.
R-S-Glutathione <=> R-S-Cysteinylglycine. R-S-Glutathione + H2O <=> R-S-Cysteinylglycine + L-Glutamate (R03916, EC 2.3.2.2). Catalysed by gamma-glutamyltranspeptidase / glutathione hydrolase: ggt.
R-S-Cysteinylglycine <=> S-Substituted L-cysteine. R-S-Cysteinylglycine + H2O <=> S-Substituted L-cysteine + Glycine (R04951, EC 3.4.11.1, 3.4.11.2). Catalysed by leucyl aminopeptidase: K3U95_15675; aminopeptidase N: pepN.
Glutathione disulfide <=> Glutathione. Hydrogen peroxide + 2 Glutathione <=> Glutathione disulfide + 2 H2O (R00274, EC 1.11.1.9). Catalysed by glutathione peroxidase: K3U95_07590, K3U95_24590.
L-Fuculose 1-phosphate <=> Glycerone phosphate. L-Fuculose 1-phosphate <=> Glycerone phosphate + (S)-Lactaldehyde (R02262, EC 4.1.2.17). Catalysed by L-fuculose-phosphate aldolase: K3U95_20020.
(R)-2,3-Dihydroxypropane-1-sulfonate <=> (2R)-3-Sulfolactate. (R)-2,3-Dihydroxypropane-1-sulfonate + 2 NAD+ + H2O <=> (2R)-3-Sulfolactate + 2 NADH + 2 H+ (R09545, EC 1.1.1.308). Catalysed by sulfopropanediol 3-dehydrogenase: hisD (K3U95_23775).
Nitroalkane <=> Nitrite. Ethylnitronate + Oxygen + Reduced FMN <=> Acetaldehyde + Nitrite + FMN + H2O (R00025, EC 1.13.12.16). Catalysed by nitronate monooxygenase: K3U95_07850, K3U95_08430.
(R)-Malate <=> Pyruvate. (R)-Malate + NAD+ <=> Pyruvate + CO2 + NADH + H+ (R00215, EC 1.1.1.83). Catalysed by tartrate dehydrogenase/decarboxylase / D-malate dehydrogenase: K3U95_02545.
L-Asparagine <=> L-Aspartate. L-Asparagine + H2O <=> L-Aspartate + Ammonia (R00485, EC 3.5.1.1). Catalysed by L-asparaginase: K3U95_12140, K3U95_23745.
Formamide <=> Ammonia. Formamide + H2O <=> Formate + Ammonia (R00524, EC 3.5.1.49). Catalysed by formamidase: K3U95_16275.
L-Asparagine <=> L-Aspartate. ATP + L-Aspartate + L-Glutamine + H2O <=> AMP + Diphosphate + L-Asparagine + L-Glutamate (R00578, EC 6.3.5.4). Catalysed by asparagine synthase (glutamine-hydrolysing): asnB (K3U95_15620), K3U95_17590.
ITP <=> IMP. ITP + H2O <=> IMP + Diphosphate (R00720, EC 3.6.1.66). Catalysed by XTP/dITP diphosphohydrolase: rdgB; nucleoside triphosphate diphosphatase: K3U95_22565.
ITP <=> IDP. ATP + IDP <=> ADP + ITP (R00722, EC 2.7.4.6). Catalysed by nucleoside-diphosphate kinase: ndk.
Ethanol <=> Acetaldehyde. Ethanol + NADP+ <=> Acetaldehyde + NADPH + H+ (R00746, EC 1.1.1.2). Catalysed by alcohol dehydrogenase (NADP+): K3U95_18610.
Ethanol <=> Acetaldehyde. Ethanol + NAD+ <=> Acetaldehyde + NADH + H+ (R00754, EC 1.1.1.1). Catalysed by alcohol dehydrogenase: K3U95_01850, K3U95_13280, K3U95_19840; S-(hydroxymethyl)glutathione dehydrogenase / alcohol dehydrogenase: K3U95_00940, K3U95_05300, K3U95_24750; alcohol dehydrogenase, propanol-preferring: K3U95_12785, K3U95_13890, K3U95_16485.
D-Sorbitol <=> D-Fructose. D-Sorbitol + NAD+ <=> D-Fructose + NADH + H+ (R00875, EC 1.1.1.14). Catalysed by L-iditol 2-dehydrogenase: K3U95_07035, K3U95_11780.
Dolichyl phosphate D-mannose <=> GDP-mannose + Dolichyl phosphate. GDP-mannose + Dolichyl phosphate <=> GDP + Dolichyl phosphate D-mannose (R01009, EC 2.4.1.83). Catalysed by dolichol-phosphate mannosyltransferase: K3U95_14875.
D-Ribose <=> D-Ribose 5-phosphate. ATP + D-Ribose <=> ADP + D-Ribose 5-phosphate (R01051, EC 2.7.1.15). Catalysed by ribokinase: K3U95_10370.
Butanal <=> Butanoyl-CoA. Butanal + CoA + NAD+ <=> Butanoyl-CoA + NADH + H+ (R01172, EC 1.2.1.10). Catalysed by acetaldehyde dehydrogenase: K3U95_25165.
O-Acetyl-L-homoserine <=> L-Homocysteine. O-Acetyl-L-homoserine + Hydrogen sulfide <=> L-Homocysteine + Acetate (R01287, EC 2.5.1.49). Catalysed by O-acetylhomoserine (thiol)-lyase: K3U95_07805.
5-Methylcytosine <=> Thymine. 5-Methylcytosine + H2O <=> Thymine + Ammonia (R01411, EC 3.5.4.1). Catalysed by cytosine/creatinine deaminase: K3U95_10125.
Cob(I)alamin <=> Cobamide coenzyme. ATP + Cob(I)alamin <=> Triphosphate + Cobamide coenzyme (R01492, EC 2.5.1.17). Catalysed by cob(I)alamin adenosyltransferase: K3U95_08625; cob(I)alamin adenosyltransferase: cobO.
Deoxycytidine <=> dCMP. dCMP + H2O <=> Deoxycytidine + Orthophosphate (R01664, EC 3.1.3.5). Catalysed by 5'-nucleotidase: K3U95_17980.
Pyridoxal <=> Pyridoxine. Pyridoxine + NADP+ <=> Pyridoxal + NADPH + H+ (R01708, EC 1.1.1.65). Catalysed by pyridoxine 4-dehydrogenase: K3U95_10135.
Pyridoxal <=> Pyridoxamine. Pyridoxamine + H2O + Oxygen <=> Pyridoxal + Ammonia + Hydrogen peroxide (R01710, EC 1.4.3.5). Catalysed by pyridoxamine 5'-phosphate oxidase: pdxH.
Pyridoxal <=> Pyridoxine. Pyridoxine + Oxygen <=> Pyridoxal + Hydrogen peroxide (R01711, EC 1.4.3.5). Catalysed by pyridoxamine 5'-phosphate oxidase: pdxH.
(R)-S-Lactoylglutathione <=> (R)-Lactate. (R)-S-Lactoylglutathione + H2O <=> Glutathione + (R)-Lactate (R01736, EC 3.1.2.6). Catalysed by hydroxyacylglutathione hydrolase: K3U95_11125, K3U95_16680.
O-Acetyl-L-homoserine <=> L-Homoserine. Acetyl-CoA + L-Homoserine <=> CoA + O-Acetyl-L-homoserine (R01776, EC 2.3.1.31). Catalysed by homoserine O-acetyltransferase/O-succinyltransferase: K3U95_07800.
D-Glucosamine <=> D-Glucosaminide. D-Glucosamine + D-Glucosaminide <=> D-Glucosaminide + H2O (R01966, EC 3.2.1.165). Catalysed by exo-1,4-beta-D-glucosaminidase: K3U95_13525.
O-Acetyl-L-homoserine <=> L-Homocysteine. O-Acetyl-L-homoserine + Thiosulfate + Thioredoxin + H+ <=> L-Homocysteine + Sulfite + Thioredoxin disulfide + Acetate (R02026). Catalysed by cystathionine gamma-synthase: K3U95_22030; O-acetylhomoserine (thiol)-lyase: K3U95_07805.
Imidazole-4-acetaldehyde <=> Imidazole-4-acetate. Imidazole-4-acetaldehyde + NAD+ + H2O <=> Imidazole-4-acetate + NADH + H+ (R04065, EC 1.2.1.3). Catalysed by aldehyde dehydrogenase (NAD+): K3U95_01350, K3U95_01425, K3U95_09405, K3U95_09455, K3U95_11000, K3U95_11480, K3U95_17805, K3U95_19065, K3U95_24715.
N-Methylhistamine <=> Methylimidazole acetaldehyde. N-Methylhistamine + H2O + Oxygen <=> Methylimidazole acetaldehyde + Ammonia + Hydrogen peroxide (R04674, EC 1.4.3.4). Catalysed by monoamine oxidase: K3U95_13005, K3U95_14325, K3U95_19890.
Nicotinamide-beta-riboside <=> Nicotinamide. Nicotinamide-beta-riboside + Orthophosphate <=> Nicotinamide + alpha-D-Ribose 1-phosphate (R02294, EC 2.4.2.1). Catalysed by purine-nucleoside phosphorylase: K3U95_08030.
Nicotinamide-beta-riboside <=> Nicotinamide D-ribonucleotide. Nicotinamide D-ribonucleotide + H2O <=> Nicotinamide-beta-riboside + Orthophosphate (R02323, EC 3.1.3.5). Catalysed by 5'-nucleotidase: K3U95_17980.
Nicotinamide D-ribonucleotide <=> NAD+. NAD+ + H2O <=> AMP + Nicotinamide D-ribonucleotide (R00103, EC 3.6.1.22, 3.6.1.9). Catalysed by NAD+ diphosphatase: nudC; nucleoside triphosphate diphosphatase: K3U95_22565.
Nicotinamide D-ribonucleotide <=> NAD+. ATP + Nicotinamide D-ribonucleotide <=> Diphosphate + NAD+ (R00137, EC 2.7.7.1, 2.7.7.18). Catalysed by nicotinate-nucleotide adenylyltransferase: nadD; HTH-type transcriptional regulator, transcriptional repressor of NAD biosynthesis genes: K3U95_05735.
Nicotinamide D-ribonucleotide <=> Nicotinate D-ribonucleotide. Nicotinamide D-ribonucleotide + H2O <=> Nicotinate D-ribonucleotide + Ammonia (R02322, EC 3.5.1.42). Catalysed by nicotinamide-nucleotide amidase: K3U95_17115.
Nicotinamide-beta-riboside <=> Nicotinamide D-ribonucleotide. ATP + Nicotinamide-beta-riboside <=> ADP + Nicotinamide D-ribonucleotide (R02324, EC 2.7.1.22). Catalysed by HTH-type transcriptional regulator, transcriptional repressor of NAD biosynthesis genes: K3U95_05735.
Propane-1,2-diol <=> Propanal. Propane-1,2-diol <=> Propanal + H2O (R02376, EC 4.2.1.28). Catalysed by propanediol dehydratase large subunit: K3U95_06835; propanediol dehydratase medium subunit: K3U95_06840; propanediol dehydratase small subunit: K3U95_06830.
Deoxycytidine <=> Deoxyuridine. Deoxycytidine + H2O <=> Deoxyuridine + Ammonia (R02485, EC 3.5.4.5). Catalysed by cytidine deaminase: K3U95_07955.
Deoxyuridine <=> dUMP. dUMP + H2O <=> Deoxyuridine + Orthophosphate (R02102, EC 3.1.3.5). Catalysed by 5'-nucleotidase: K3U95_17980.
Deoxyuridine <=> Uracil. Deoxyuridine + Orthophosphate <=> Uracil + 2-Deoxy-D-ribose 1-phosphate (R02484, EC 2.4.2.4, 2.4.2.1). Catalysed by thymidine phosphorylase: K3U95_07960; purine-nucleoside phosphorylase: K3U95_08030.
(R)-S-Lactoylglutathione <=> Methylglyoxal. (R)-S-Lactoylglutathione <=> Glutathione + Methylglyoxal (R02530, EC 4.4.1.5). Catalysed by lactoylglutathione lyase: K3U95_18770.
Mannitol <=> D-Mannitol 1-phosphate. Protein N(pi)-phospho-L-histidine + Mannitol <=> Protein histidine + D-Mannitol 1-phosphate (R02704, EC 2.7.1.197). Catalysed by mannitol PTS system EIICBA or EIICB component: K3U95_07030.
beta-D-Fructose 6-phosphate <=> alpha-D-Glucose 6-phosphate. alpha-D-Glucose 6-phosphate <=> beta-D-Fructose 6-phosphate (R02740, EC 5.3.1.9). Catalysed by glucose-6-phosphate isomerase: pgi.
2-Deoxy-D-ribose 5-phosphate <=> D-Glyceraldehyde 3-phosphate. 2-Deoxy-D-ribose 5-phosphate <=> D-Glyceraldehyde 3-phosphate + Acetaldehyde (R01066, EC 4.1.2.4). Catalysed by deoxyribose-phosphate aldolase: deoC (K3U95_04570), deoC (K3U95_11755).
2-Deoxy-D-ribose 5-phosphate <=> Deoxyribose. 2-Deoxy-D-ribose 5-phosphate + ADP <=> Deoxyribose + ATP (R02750, EC 2.7.1.15). Catalysed by ribokinase: K3U95_10370.
3-Oxoacyl-[acyl-carrier protein] <=> (3R)-3-Hydroxyacyl-[acyl-carrier protein]. (3R)-3-Hydroxyacyl-[acyl-carrier protein] + NADP+ <=> 3-Oxoacyl-[acyl-carrier protein] + NADPH + H+ (R02767, EC 1.1.1.100). Catalysed by 3-oxoacyl-[acyl-carrier protein] reductase: fabG, K3U95_01550, K3U95_07445, K3U95_09130, K3U95_09200, K3U95_16215, K3U95_19915, K3U95_25360.
UDP-N-acetylmuramoyl-L-alanine <=> UDP-N-acetylmuramoyl-L-alanyl-D-glutamate. ATP + UDP-N-acetylmuramoyl-L-alanine + D-Glutamate <=> ADP + Orthophosphate + UDP-N-acetylmuramoyl-L-alanyl-D-glutamate (R02783, EC 6.3.2.9). Catalysed by UDP-N-acetylmuramoylalanine--D-glutamate ligase: murD (K3U95_15425).
UDP-N-acetylmuramoyl-L-alanyl-gamma-D-glutamyl-L-lysine <=> UDPMurNAc(oyl-L-Ala-D-gamma-Glu-L-Lys-D-Ala-D-Ala). ATP + UDP-N-acetylmuramoyl-L-alanyl-gamma-D-glutamyl-L-lysine + D-Alanyl-D-alanine <=> ADP + Orthophosphate + UDPMurNAc(oyl-L-Ala-D-gamma-Glu-L-Lys-D-Ala-D-Ala) (R04573, EC 6.3.2.10). Catalysed by UDP-N-acetylmuramoyl-tripeptide--D-alanyl-D-alanine ligase: K3U95_15435.
UDPMurNAc(oyl-L-Ala-D-gamma-Glu-L-Lys-D-Ala-D-Ala) <=> MurAc(oyl-L-Ala-D-gamma-Glu-L-Lys-D-Ala-D-Ala)-diphospho-undecaprenol. UDPMurNAc(oyl-L-Ala-D-gamma-Glu-L-Lys-D-Ala-D-Ala) + di-trans,poly-cis-Undecaprenyl phosphate <=> UMP + MurAc(oyl-L-Ala-D-gamma-Glu-L-Lys-D-Ala-D-Ala)-diphospho-undecaprenol (R05629, EC 2.7.8.13). Catalysed by phospho-N-acetylmuramoyl-pentapeptide-transferase: mraY.
MurAc(oyl-L-Ala-D-gamma-Glu-L-Lys-D-Ala-D-Ala)-diphospho-undecaprenol <=> Undecaprenyl-diphospho-N-acetylmuramoyl-(N-acetylglucosamine)-L-alanyl-gamma-D-glutamyl-L-lysyl-D-alanyl-D-alanine. MurAc(oyl-L-Ala-D-gamma-Glu-L-Lys-D-Ala-D-Ala)-diphospho-undecaprenol + UDP-N-acetyl-alpha-D-glucosamine <=> Undecaprenyl-diphospho-N-acetylmuramoyl-(N-acetylglucosamine)-L-alanyl-gamma-D-glutamyl-L-lysyl-D-alanyl-D-alanine + UDP (R05662, EC 2.4.1.227). Catalysed by UDP-N-acetylglucosamine--N-acetylmuramyl-(pentapeptide) pyrophosphoryl-undecaprenol N-acetylglucosamine transferase: murG.
Undecaprenyl-diphospho-N-acetylmuramoyl-(N-acetylglucosamine)-L-alanyl-gamma-D-glutamyl-L-lysyl-D-alanyl-D-alanine <=> Undecaprenyl-diphospho-N-acetylmuramoyl-(N-acetylglucosamine)-L-alanyl-D-isoglutaminyl-L-lysyl-D-alanyl-D-alanine. ATP + Undecaprenyl-diphospho-N-acetylmuramoyl-(N-acetylglucosamine)-L-alanyl-gamma-D-glutamyl-L-lysyl-D-alanyl-D-alanine + Ammonia <=> ADP + Orthophosphate + Undecaprenyl-diphospho-N-acetylmuramoyl-(N-acetylglucosamine)-L-alanyl-D-isoglutaminyl-L-lysyl-D-alanyl-D-alanine (R05030, EC 6.3.5.13). Catalysed by lipid II isoglutaminyl synthase (glutamine-hydrolysing): K3U95_26920; lipid II isoglutaminyl synthase (glutamine-hydrolysing): K3U95_26915.
XTP <=> Xanthosine 5'-phosphate. XTP + H2O <=> Xanthosine 5'-phosphate + Diphosphate (R02720, EC 3.6.1.66). Catalysed by XTP/dITP diphosphohydrolase: rdgB.
5-Hydroxyindoleacetaldehyde <=> Serotonin. Serotonin + H2O + Oxygen <=> 5-Hydroxyindoleacetaldehyde + Ammonia + Hydrogen peroxide (R02908, EC 1.4.3.4). Catalysed by monoamine oxidase: K3U95_13005, K3U95_14325, K3U95_19890.
Pantetheine <=> Pantetheine 4'-phosphate. ATP + Pantetheine <=> ADP + Pantetheine 4'-phosphate (R02971, EC 2.7.1.33). Catalysed by type I pantothenate kinase: coaA; type III pantothenate kinase: K3U95_25965.
UDP-N-acetylmuramoyl-L-alanine <=> UDP-N-acetylmuramate. ATP + UDP-N-acetylmuramate + L-Alanine <=> ADP + Orthophosphate + UDP-N-acetylmuramoyl-L-alanine (R03193, EC 6.3.2.8). Catalysed by UDP-N-acetylmuramate--alanine ligase: murC (K3U95_15410).
O-Acetyl-L-homoserine <=> L-Cystathionine. O-Acetyl-L-homoserine + L-Cysteine <=> L-Cystathionine + Acetate (R03217, EC 2.5.1.48). Catalysed by cystathionine gamma-synthase: K3U95_22030.
4-Trimethylammoniobutanal <=> 4-Trimethylammoniobutanoate. 4-Trimethylammoniobutanal + NAD+ + H2O <=> 4-Trimethylammoniobutanoate + NADH + H+ (R03283, EC 1.2.1.3). Catalysed by aldehyde dehydrogenase (NAD+): K3U95_01350, K3U95_01425, K3U95_09405, K3U95_09455, K3U95_11000, K3U95_11480, K3U95_17805, K3U95_19065, K3U95_24715.
3-(2,3-Dihydroxyphenyl)propanoate <=> 2-Hydroxy-6-oxonona-2,4-diene-1,9-dioate. 3-(2,3-Dihydroxyphenyl)propanoate + Oxygen <=> 2-Hydroxy-6-oxonona-2,4-diene-1,9-dioate (R04376, EC 1.13.11.16). Catalysed by 2,3-dihydroxyphenylpropionate 1,2-dioxygenase: K3U95_09045.
2-Carboxy-2,5-dihydro-5-oxofuran-2-acetate <=> 2-Oxo-2,3-dihydrofuran-5-acetate. 2-Carboxy-2,5-dihydro-5-oxofuran-2-acetate <=> 2-Oxo-2,3-dihydrofuran-5-acetate + CO2 (R03470, EC 4.1.1.44). Catalysed by 4-carboxymuconolactone decarboxylase: K3U95_09185, K3U95_10995, K3U95_12970, K3U95_24700, K3U95_25440, K3U95_26255, K3U95_28035.
Cyanate <=> Carbamate. Cyanate + H+ + HCO3- <=> CO2 + Carbamate (R03546, EC 4.2.1.104). Catalysed by cyanate lyase: cynS (K3U95_13290).
Carbamate <=> Carbamoyl phosphate. ATP + Carbamate <=> ADP + Carbamoyl phosphate (R01395, EC 6.3.5.5). Catalysed by carbamoyl-phosphate synthase large subunit: carB; carbamoyl-phosphate synthase small subunit: carA.
D-Allose 6-phosphate <=> D-Allulose 6-phosphate (R09030, EC 5.3.1.6). Catalysed by ribose 5-phosphate isomerase B: K3U95_03915, K3U95_10145.
L-Selenocysteine <=> L-Alanine + Hydrogen selenide. L-Selenocysteine + Reduced acceptor <=> Hydrogen selenide + L-Alanine + Acceptor (R03599, EC 4.4.1.16). Catalysed by cysteine desulfurase / selenocysteine lyase: K3U95_11910.
Aminoacetone <=> Methylglyoxal. Aminoacetone + H2O + Oxygen <=> Methylglyoxal + Ammonia + Hydrogen peroxide (R02529, EC 1.4.3.21, 1.4.3.4). Catalysed by monoamine oxidase: K3U95_13005, K3U95_14325, K3U95_19890; primary-amine oxidase: K3U95_14850, K3U95_17875.
Phylloquinone <=> Phylloquinol. Phylloquinone + NADH + H+ <=> Phylloquinol + NAD+ (R03816, EC 1.6.5.2). Catalysed by NAD(P)H dehydrogenase (quinone): K3U95_15175, wrbA.
Glutaminyl-tRNA <=> L-Glutamyl-tRNA(Gln). Glutaminyl-tRNA + L-Glutamate + Orthophosphate + ADP <=> L-Glutamyl-tRNA(Gln) + L-Glutamine + ATP + H2O (R03905, EC 6.3.5.7). Catalysed by aspartyl-tRNA(Asn)/glutamyl-tRNA(Gln) amidotransferase subunit A: K3U95_11180, gatA (K3U95_18415); aspartyl-tRNA(Asn)/glutamyl-tRNA(Gln) amidotransferase subunit B: gatB (K3U95_18405); aspartyl-tRNA(Asn)/glutamyl-tRNA(Gln) amidotransferase subunit C: gatC (K3U95_18420).
3-Hydroxyisovaleryl-CoA <=> 3-Methylcrotonyl-CoA. 3-Hydroxyisovaleryl-CoA <=> 3-Methylcrotonyl-CoA + H2O (R04137, EC 4.2.1.17). Catalysed by enoyl-CoA hydratase: K3U95_09795, K3U95_11945, K3U95_18560, K3U95_22080; 3-hydroxyacyl-CoA dehydrogenase / enoyl-CoA hydratase / 3-hydroxybutyryl-CoA epimerase: K3U95_24110.
(2S,3S)-3-Hydroxy-2-methylbutanoyl-CoA <=> 2-Methylacetoacetyl-CoA. (2S,3S)-3-Hydroxy-2-methylbutanoyl-CoA + NAD+ <=> 2-Methylacetoacetyl-CoA + NADH + H+ (R04203, EC 1.1.1.35). Catalysed by 3-hydroxyacyl-CoA dehydrogenase / enoyl-CoA hydratase / 3-hydroxybutyryl-CoA epimerase: K3U95_24110.
(2S,3S)-3-Hydroxy-2-methylbutanoyl-CoA <=> 2-Methylbut-2-enoyl-CoA. (2S,3S)-3-Hydroxy-2-methylbutanoyl-CoA <=> 2-Methylbut-2-enoyl-CoA + H2O (R04204, EC 4.2.1.17). Catalysed by enoyl-CoA hydratase: K3U95_09795, K3U95_11945, K3U95_18560, K3U95_22080; 3-hydroxyacyl-CoA dehydrogenase / enoyl-CoA hydratase / 3-hydroxybutyryl-CoA epimerase: K3U95_24110.
2-Methylbut-2-enoyl-CoA <=> (S)-2-Methylbutanoyl-CoA. (S)-2-Methylbutanoyl-CoA + Acceptor <=> 2-Methylbut-2-enoyl-CoA + Reduced acceptor (R03172, EC 1.3.8.5, 1.3.8.7). Catalysed by acyl-CoA dehydrogenase: K3U95_00595, K3U95_02560, K3U95_07455, K3U95_09195, K3U95_09215, K3U95_09255, K3U95_19680, K3U95_19730, K3U95_20035, K3U95_22945, K3U95_23320; short-chain 2-methylacyl-CoA dehydrogenase: K3U95_09765.
4-Hydroxyphenylethanol <=> 4-Hydroxyphenylacetaldehyde. 4-Hydroxyphenylethanol + NAD+ <=> 4-Hydroxyphenylacetaldehyde + NADH + H+ (R04304, EC 1.1.1.90). Catalysed by aryl-alcohol dehydrogenase: K3U95_19900.
3-(3-Hydroxyphenyl)propanoic acid <=> 3-(2,3-Dihydroxyphenyl)propanoate. 3-(3-Hydroxyphenyl)propanoic acid + Oxygen + NADH + H+ <=> 3-(2,3-Dihydroxyphenyl)propanoate + H2O + NAD+ (R06786, EC 1.14.13.127). Catalysed by 3-(3-hydroxy-phenyl)propionate hydroxylase: K3U95_09040.
Phenylpropanoate <=> cis-3-(Carboxy-ethyl)-3,5-cyclo-hexadiene-1,2-diol. Phenylpropanoate + Oxygen + NADH + H+ <=> cis-3-(Carboxy-ethyl)-3,5-cyclo-hexadiene-1,2-diol + NAD+ (R06782, EC 1.14.12.19). Catalysed by 3-phenylpropionate/trans-cinnamate dioxygenase ferredoxin reductase component: K3U95_07570, K3U95_13850.
5-Hydroxyindoleacetaldehyde <=> 5-Hydroxyindoleacetate. 5-Hydroxyindoleacetaldehyde + NAD+ + H2O <=> 5-Hydroxyindoleacetate + H+ + NADH (R04903, EC 1.2.1.3). Catalysed by aldehyde dehydrogenase (NAD+): K3U95_01350, K3U95_01425, K3U95_09405, K3U95_09455, K3U95_11000, K3U95_11480, K3U95_17805, K3U95_19065, K3U95_24715.
5-Hydroxykynurenamine <=> 4,6-Dihydroxyquinoline. 5-Hydroxykynurenamine + H2O + Oxygen <=> 4,6-Dihydroxyquinoline + Ammonia + Hydrogen peroxide + H2O (R04908, EC 1.4.3.4). Catalysed by monoamine oxidase: K3U95_13005, K3U95_14325, K3U95_19890.
Se-Methyl-L-selenocysteine <=> Methaneselenol. Se-Methyl-L-selenocysteine + H2O <=> Pyruvate + Ammonia + Methaneselenol (R09366, EC 4.4.1.1). Catalysed by cystathionine gamma-lyase: K3U95_18255.
L-Selenocysteine <=> L-Selenocystathionine. O-Phosphorylhomoserine + L-Selenocysteine <=> L-Selenocystathionine + Orthophosphate (R04944, EC 2.5.1.48). Catalysed by cystathionine gamma-synthase: K3U95_22030.
Selenohomocysteine <=> L-Selenomethionine. Selenohomocysteine + 5-Methyltetrahydropteroyltri-L-glutamate <=> L-Selenomethionine + Tetrahydropteroyltri-L-glutamate (R09365, EC 2.1.1.13, 2.1.1.14). Catalysed by 5-methyltetrahydrofolate--homocysteine methyltransferase: metH; 5-methyltetrahydropteroyltriglutamate--homocysteine methyltransferase: K3U95_02050; methionine synthase / methylenetetrahydrofolate reductase (NADH): K3U95_02080.
L-Selenomethionine <=> Methaneselenol. L-Selenomethionine + H2O <=> Methaneselenol + Ammonia + 2-Oxobutanoate (R04770, EC 4.4.1.1). Catalysed by cystathionine gamma-lyase: K3U95_18255.
L-Selenomethionine <=> Selenomethionyl-tRNA(Met). ATP + L-Selenomethionine + tRNA(Met) <=> AMP + Diphosphate + Selenomethionyl-tRNA(Met) (R04773, EC 6.1.1.10). Catalysed by methionyl-tRNA synthetase: metG (K3U95_22690).
L-Selenocysteine <=> L-Selenocystathionine. O-Succinyl-L-homoserine + L-Selenocysteine <=> L-Selenocystathionine + Succinate (R04946, EC 2.5.1.48). Catalysed by cystathionine gamma-synthase: K3U95_22030.
trans-3-Chloroacrylic acid <=> trans-3-Chloroallyl aldehyde. trans-3-Chloroallyl aldehyde + H2O <=> trans-3-Chloroacrylic acid + 2 H+ (R05237, EC 1.2.1.3). Catalysed by aldehyde dehydrogenase (NAD+): K3U95_01350, K3U95_01425, K3U95_09405, K3U95_09455, K3U95_11000, K3U95_11480, K3U95_17805, K3U95_19065, K3U95_24715.
trans-3-Chloroallyl aldehyde <=> trans-3-Chloro-2-propene-1-ol. trans-3-Chloro-2-propene-1-ol + NAD+ <=> trans-3-Chloroallyl aldehyde + NADH + H+ (R05233, EC 1.1.1.1). Catalysed by alcohol dehydrogenase: K3U95_01850, K3U95_13280, K3U95_19840; S-(hydroxymethyl)glutathione dehydrogenase / alcohol dehydrogenase: K3U95_00940, K3U95_05300, K3U95_24750; alcohol dehydrogenase, propanol-preferring: K3U95_12785, K3U95_13890, K3U95_16485.
cis-3-Chloroacrylic acid <=> cis-3-Chloroallyl aldehyde. cis-3-Chloroallyl aldehyde + H2O <=> cis-3-Chloroacrylic acid + 2 H+ (R05238, EC 1.2.1.3). Catalysed by aldehyde dehydrogenase (NAD+): K3U95_01350, K3U95_01425, K3U95_09405, K3U95_09455, K3U95_11000, K3U95_11480, K3U95_17805, K3U95_19065, K3U95_24715.
cis-3-Chloroallyl aldehyde <=> cis-3-Chloro-2-propene-1-ol. cis-3-Chloro-2-propene-1-ol + NAD+ <=> cis-3-Chloroallyl aldehyde + NADH + H+ (R05234, EC 1.1.1.1). Catalysed by alcohol dehydrogenase: K3U95_01850, K3U95_13280, K3U95_19840; S-(hydroxymethyl)glutathione dehydrogenase / alcohol dehydrogenase: K3U95_00940, K3U95_05300, K3U95_24750; alcohol dehydrogenase, propanol-preferring: K3U95_12785, K3U95_13890, K3U95_16485.
Chloroacetic acid <=> Chloroacetaldehyde. Chloroacetaldehyde + NAD+ + H2O <=> Chloroacetic acid + NADH + H+ (R05286, EC 1.2.1.3). Catalysed by aldehyde dehydrogenase (NAD+): K3U95_01350, K3U95_01425, K3U95_09405, K3U95_09455, K3U95_11000, K3U95_11480, K3U95_17805, K3U95_19065, K3U95_24715.
Chloroacetic acid <=> Glycolate. Chloroacetic acid + H2O <=> Glycolate + Hydrochloric acid (R05287, EC 3.8.1.2). Catalysed by 2-haloacid dehalogenase: K3U95_00555.
Adipyl-CoA <=> 5-Carboxy-2-pentenoyl-CoA. Adipyl-CoA + FAD <=> 5-Carboxy-2-pentenoyl-CoA + FADH2 (R06943, EC 1.3.99.-). Catalysed by acyl-CoA dehydrogenase: K3U95_19250.
cis-2-Chloro-4-carboxymethylenebut-2-en-1,4-olide <=> 2-Chloromaleylacetate. cis-2-Chloro-4-carboxymethylenebut-2-en-1,4-olide + H2O <=> 2-Chloromaleylacetate (R05511, EC 3.1.1.45). Catalysed by carboxymethylenebutenolidase: K3U95_00160, K3U95_13675, K3U95_17275, K3U95_18010.
4-Chlorocatechol <=> 5-Chloro-2-hydroxymuconic semialdehyde. 4-Chlorocatechol + Oxygen <=> 5-Chloro-2-hydroxymuconic semialdehyde (R05406, EC 1.13.11.2). Catalysed by catechol 2,3-dioxygenase: K3U95_07500.
Biuret <=> Urea-1-carboxylate. Biuret + H2O <=> Urea-1-carboxylate + Ammonia (R05563, EC 3.5.1.84). Catalysed by biuret amidohydrolase: K3U95_26845.
Cobalt-precorrin 3 <=> Cobalt-precorrin 4. Cobalt-precorrin 3 + S-Adenosyl-L-methionine <=> Cobalt-precorrin 4 + S-Adenosyl-L-homocysteine (R05809, EC 2.1.1.131). Catalysed by precorrin-2 C20-methyltransferase / precorrin-3B C17-methyltransferase: K3U95_14915.
L-Allothreonine <=> Glycine. L-Allothreonine <=> Glycine + Acetaldehyde (R06171, EC 4.1.2.48). Catalysed by threonine aldolase: K3U95_16330.
(R,R)-Tartaric acid <=> 2-Hydroxy-3-oxosuccinate. (R,R)-Tartaric acid + NAD+ <=> 2-Hydroxy-3-oxosuccinate + NADH + H+ (R06180, EC 1.1.1.93). Catalysed by tartrate dehydrogenase/decarboxylase / D-malate dehydrogenase: K3U95_02545.
4'-Hydroxyacetophenone <=> 4-Hydroxyphenyl acetate. 4'-Hydroxyacetophenone + NADPH + H+ + Oxygen <=> 4-Hydroxyphenyl acetate + NADP+ + H2O (R06892, EC 1.14.13.84). Catalysed by 4-hydroxyacetophenone monooxygenase: K3U95_01840.
4-Fluoromuconolactone <=> 2-Maleylacetate. 4-Fluoromuconolactone + H2O <=> 2-Maleylacetate + Hydrofluoric acid (R08121, EC 3.1.1.45). Catalysed by carboxymethylenebutenolidase: K3U95_00160, K3U95_13675, K3U95_17275, K3U95_18010.
Linamarin <=> Acetone cyanohydrin. Linamarin + H2O <=> Acetone cyanohydrin + beta-D-Glucose (R10040, EC 3.2.1.21). Catalysed by beta-glucosidase: K3U95_17785.
Biotin sulfoxide <=> Biotin. Biotin sulfoxide + NADPH + H+ <=> Biotin + NADP+ + H2O (R10127, EC 1.-.-.-). Catalysed by biotin/methionine sulfoxide reductase: K3U95_17000.
(S)-2-Aminobutanoate <=> 2-Oxobutanoate. (S)-2-Aminobutanoate + 2-Oxoglutarate <=> 2-Oxobutanoate + L-Glutamate (R10991, EC 2.6.1.42). Catalysed by branched-chain amino acid aminotransferase: K3U95_15660.
(S)-2-Aminobutanoate <=> gamma-L-Glutamyl-L-2-aminobutyrate. ATP + L-Glutamate + (S)-2-Aminobutanoate <=> ADP + Orthophosphate + gamma-L-Glutamyl-L-2-aminobutyrate (R10993, EC 6.3.2.2). Catalysed by glutamate---cysteine ligase: egtA.
Triacylated phosphatidyl-myo-inositol tetramannoside <=> Triacylated phosphatidyl-myo-inositol pentamannoside. beta-D-Mannosylphosphodecaprenol + Triacylated phosphatidyl-myo-inositol tetramannoside <=> Decaprenol phosphate + Triacylated phosphatidyl-myo-inositol pentamannoside (R11997, EC 2.4.1.-). Catalysed by alpha-1,2-mannosyltransferase: K3U95_21455.
Bilirubin <=> Biliverdin. Bilirubin + Oxidised coenzyme F420-(gamma-Glu)n <=> Biliverdin + Reduced coenzyme F420-(gamma-Glu)n (R12481, EC 1.3.98.-). Catalysed by F420H(2)-dependent biliverdin reductase: K3U95_14955.
Daidzin <=> Daidzein. Daidzin + H2O <=> Daidzein + beta-D-Glucose (R13051, EC 3.2.1.21). Catalysed by beta-glucosidase: K3U95_17785.

Other genes on the map
K3U95_21995: nuclear transport factor 2 family protein [K01822; EC 5.3.3.1]
K3U95_24755: nuclear transport factor 2 family protein [K01822; EC 5.3.3.1]
K3U95_25035: nuclear transport factor 2 family protein [K01822; EC 5.3.3.1]
K3U95_08580: F0F1 ATP synthase subunit A [K02108]
K3U95_08590: F0F1 ATP synthase subunit B [K02109]
K3U95_08595: F0F1 ATP synthase subunit B/delta [K02109]
K3U95_08585: F0F1 ATP synthase subunit C [K02110]
atpA (K3U95_08600): F0F1 ATP synthase subunit alpha [K02111; EC 7.1.2.2, 7.2.2.1]
atpD (K3U95_08610): F0F1 ATP synthase subunit beta [K02112; EC 7.1.2.2, 7.2.2.1]
K3U95_08615: F0F1 ATP synthase subunit epsilon [K02114]
K3U95_08605: F0F1 ATP synthase subunit gamma [K02115]
ctaD (K3U95_12910): cytochrome c oxidase subunit I [K02274; EC 7.1.1.9]
ctaD (K3U95_18595): cytochrome c oxidase subunit I [K02274; EC 7.1.1.9]
K3U95_15615: cytochrome c oxidase subunit II [K02275; EC 7.1.1.9]
K3U95_15580: heme-copper oxidase subunit III [K02276; EC 7.1.1.9]
nagB (K3U95_19515): glucosamine-6-phosphate deaminase [K02564; EC 3.5.99.6]
K3U95_15445: penicillin-binding protein 2 [K03587; EC 3.4.16.4]
K3U95_13245: NAD(P)/FAD-dependent oxidoreductase [K03885; EC 1.6.5.9]
K3U95_13930: NAD(P)/FAD-dependent oxidoreductase [K03885; EC 1.6.5.9]
K3U95_22700: FAD-dependent oxidoreductase [K03885; EC 1.6.5.9]
K3U95_15585: c-type cytochrome [K03889; EC 7.1.1.8]
K3U95_15590: ubiquinol-cytochrome c reductase iron-sulfur subunit [K03890; EC 7.1.1.8]
K3U95_15595: cytochrome bc complex cytochrome b subunit [K03891; EC 7.1.1.8]
pbpA (K3U95_00100): D,D-transpeptidase PbpA [K05364]
K3U95_07860: D-alanyl-D-alanine carboxypeptidase [K07258; EC 3.4.16.4]
K3U95_18070: D-alanyl-D-alanine carboxypeptidase [K07258; EC 3.4.16.4]
K3U95_18075: D-alanyl-D-alanine carboxypeptidase [K07258; EC 3.4.16.4]
dacB (K3U95_26060): D-alanyl-D-alanine carboxypeptidase/D-alanyl-D-alanine-endopeptidase [K07259; EC 3.4.16.4, 3.4.21.-]
K3U95_20230: M15 family metallopeptidase [K07260; EC 3.4.17.14]
K3U95_27495: galactan 5-O-arabinofuranosyltransferase [K13686; EC 2.4.2.46]
K3U95_27555: hypothetical protein [K13687; EC 2.4.2.-]
K3U95_14725: glycosyltransferase family 39 protein [K14340; EC 2.4.1.-]
K3U95_08110: acyl-CoA desaturase [K22769; EC 1.14.19.-]
K3U95_20275: fatty acid desaturase [K22769; EC 1.14.19.-]
K3U95_08105: ferredoxin reductase [K22770]
K3U95_20280: ferredoxin reductase [K22770]
K3U95_15610: cytochrome c oxidase subunit 4 [K27109; EC 7.1.1.9]

This pathway is Metabolic pathways - Mycolicibacterium senegalense.
KEGG pathway msen01100

Modules complete in this genome
Valine/isoleucine biosynthesis, pyruvate => valine / 2-oxobutanoate => isoleucine (M00019)
Serine biosynthesis, glycerate-3P => serine (M00020)
Shikimate pathway, phosphoenolpyruvate + erythrose-4P => chorismate (M00022)
GABA (gamma-Aminobutyrate) shunt (M00027)
Histidine biosynthesis, PRPP => histidine (M00026)
Ornithine biosynthesis, glutamate => ornithine (M00028)
De novo purine biosynthesis, PRPP + glutamine => IMP (M00048)
Adenine ribonucleotide biosynthesis, IMP => ADP,ATP (M00049)
Guanine ribonucleotide biosynthesis, IMP => GDP,GTP (M00050)
Pyrimidine ribonucleotide biosynthesis, UMP => UDP/UTP,CDP/CTP (M00052)
Ectoine biosynthesis, aspartate => ectoine (M00033)
Deoxyribonucleotide biosynthesis, ADP/GDP/CDP/UDP => dATP/dGTP/dCTP/dUTP (M00053)
beta-Oxidation, acyl-CoA synthesis (M00086)
Cysteine biosynthesis, homocysteine + serine => cysteine (M00338)
NADH:quinone oxidoreductase, prokaryotes (M00144)
Succinate dehydrogenase, prokaryotes (M00149)
Citrate cycle, first carbon oxidation, oxaloacetate => 2-oxoglutarate (M00010)
Citrate cycle, second carbon oxidation, 2-oxoglutarate => oxaloacetate (M00011)
Glyoxylate cycle (M00012)
Glycolysis, core module involving three-carbon compounds (M00002)
Gluconeogenesis, oxaloacetate => fructose-6P (M00003)
Pentose phosphate pathway (Pentose phosphate cycle) (M00004)
PRPP biosynthesis, ribose-5P => PRPP (M00005)
Pentose phosphate pathway, oxidative phase, glucose-6P => ribulose-5P (M00006)
Glycolysis (Embden-Meyerhof pathway), glucose => pyruvate (M00001)
NAD biosynthesis, aspartate => quinolinate => NAD (M00115)
Pantothenate biosynthesis, valine/L-aspartate => pantothenate (M00119)
Pentose phosphate pathway, non-oxidative phase, fructose-6P => ribose-5P (M00007)
Citrate cycle (TCA cycle, Krebs cycle) (M00009)
Proline biosynthesis, glutamate => proline (M00015)
Lysine biosynthesis, succinyl-DAP pathway, aspartate => lysine (M00016)
Threonine biosynthesis, aspartate => homoserine => threonine (M00018)
Coenzyme A biosynthesis, pantothenate => CoA (M00120)
Cobalamin biosynthesis, cobyrinate a,c-diamide => cobalamin (M00122)
Biotin biosynthesis, pimeloyl-ACP/CoA => biotin (M00123)
Propanoyl-CoA metabolism, propanoyl-CoA => succinyl-CoA (M00741)
Assimilatory sulfate reduction, sulfate => H2S (M00176)
Trans-cinnamate degradation, trans-cinnamate => acetyl-CoA (M00545)
Cytochrome bc1 complex respiratory unit (M00151)
Cytochrome c oxidase, prokaryotes (M00155)
Glycine cleavage system (M00621)
Dissimilatory nitrate reduction, nitrate => ammonia (M00530)
Isoleucine biosynthesis, threonine => 2-oxobutanoate => isoleucine (M00570)
F-type ATPase, prokaryotes and chloroplasts (M00157)
Phosphate acetyltransferase-acetate kinase pathway, acetyl-CoA => acetate (M00579)
Leucine biosynthesis, 2-oxoisovalerate => 2-oxoisocaproate (M00432)
Fatty acid biosynthesis, initiation (M00082)
Fatty acid biosynthesis, elongation (M00083)
CAM (Crassulacean acid metabolism), dark (M00168)
Pyruvate oxidation, pyruvate => acetyl-CoA (M00307)
beta-Oxidation (M00087)
Phosphatidylethanolamine (PE) biosynthesis, PA => PS => PE (M00093)
Arginine biosynthesis, ornithine => arginine (M00844)
Siroheme biosynthesis, glutamyl-tRNA => siroheme (M00846)
dTDP-L-Rha biosynthesis, Glc-1P => dTDP-L-Rha (M00793)
Glycogen biosynthesis, glucose-1P => glycogen/starch (M00854)
Lipoic acid biosynthesis, plants and bacteria, octanoyl-ACP => dihydrolipoyl-E2/H (M00881)
Pyrimidine deoxyribonucleotide biosynthesis, UDP => dTTP (M00938)
Proline degradation, proline => glutamate (M00970)
Proline metabolism (M00972)
Heme biosynthesis, bacteria, glutamyl-tRNA => coproporphyrin III => heme (M00926)
UDP-GlcNAc biosynthesis, prokaryotes, Fru-6P => UDP-GlcNAc (M00909)
Adenine ribonucleotide degradation, AMP => Urate (M00958)
Pyridoxal phosphate biosynthesis, R5P + glyceraldehyde-3P + glutamine => pyridoxal-P (M00916)
UDP-MurNAc biosynthesis, Fru-6P => UDP-MurNAc (M00995)
Ergothioneine biosynthesis, bacteria, histidine => ergothioneine (M01062)
Ornithine-ammonia cycle (M00978)
Galactofuranan biosynthesis, decaprenyl phosphate + UDP-GlcNAc (+ dTDP-Rha/UDP-Galf) => GL-5 (M00888)
Mycolic acid biosynthesis, meromycolic acid + alpha-carboxyacyl-CoA + trehalose => TMM => TDM/mAGP/GMM (M00887)
UDP-Galf biosynthesis, UDP-Glc => UDP-Galf (M01004)
Methylcitrate cycle (M00982)
GDP-Man biosynthesis, Fru-6P => GDP-Man (M01000)
